Cardiolipin Biosynthesis CL(i-15:0/i-15:0/i-16:0/i-17:0) (PW451779)

Organism: Homo sapiens
Category: Metabolic

Reactions among these elements:
1. Dihydroxyacetone phosphate + NADH => Glycerol 3-phosphate + NAD; catalysed by Glycerol-3-phosphate dehydrogenase [NAD(+)], cytoplasmic (GPD1)
2. Isopentadecanoyl-CoA + Glycerol 3-phosphate => Coenzyme A + LysoPA(i-15:0/0:0); catalysed by Glycerol-3-phosphate acyltransferase

Proteins:
Glycerol-3-phosphate dehydrogenase [NAD(+)], cytoplasmic (GPD1, P21695); 1-Acyl-sn-glycerol-3-phosphate acyltransferase epsilon (AGPAT5, Q9NUQ2); Phosphatidate cytidylyltransferase 2 (CDS2, O95674); CDP-diacylglycerol--glycerol-3-phosphate 3-phosphatidyltransferase, mitochondrial (PGS1, Q32NB8); Phosphatidylglycerophosphatase and protein-tyrosine phosphatase 1 (PTPMT1, Q8WUK0); Cardiolipin synthase (CRLS1, Q9UJA2); Glycerol-3-phosphate acyltransferase

Genes in the diagram:
GPAM

Metabolites:
CDP-DG(i-15:0/i-15:0); CDP-DG(i-16:0/i-17:0); Coenzyme A; Cytidine monophosphate; Cytidine triphosphate; Dihydroxyacetone phosphate; Glycerol 3-phosphate; Hydrogen Ion; Isopentadecanoyl-CoA; LysoPA(i-15:0/0:0); NAD; NADH; PA(i-15:0/i-15:0); PG(16:0/16:0); Phosphate; Pyrophosphate; Water

Description:
Cardiolipin (CL) is an important component of the inner mitochondrial membrane where it constitutes about 20% of the total lipid composition. It is essential for the optimal function of numerous enzymes that are involved in mitochondrial energy metabolism (Wikipedia). Cardiolipin biosynthesis occurs mainly in the mitochondria, but there also exists an alternative synthesis route for CDP-diacylglycerol that takes place in the endoplasmic reticulum. This second route may supplement this pathway. All membrane-localized enzymes are coloured dark green in the image. First, dihydroxyacetone phosphate (or glycerone phosphate) from glycolysis is used by the cytosolic enzyme glycerol-3-phosphate dehydrogenase [NAD(+)] to synthesize sn-glycerol 3-phosphate. Second, the mitochondrial outer membrane enzyme glycerol-3-phosphate acyltransferase esterifies an acyl-group to the sn-1 position of sn-glycerol 3-phosphate to form 1-acyl-sn-glycerol 3-phosphate (lysophosphatidic acid or LPA). Third, the enzyme 1-acyl-sn-glycerol-3-phosphate acyltransferase converts LPA into phosphatidic acid (PA or 1,2-diacyl-sn-glycerol 3-phosphate) by esterifying an acyl-group to the sn-2 position of the glycerol backbone. PA is then transferred to the inner mitochondrial membrane to continue cardiolipin synthesis. Fourth, magnesium-dependent phosphatidate cytidylyltransferase catalyzes the conversion of PA into CDP-diacylglycerol. Fifth, CDP-diacylglycerol--glycerol-3-phosphate 3-phosphatidyltransferase synthesizes phosphatidylglycerophosphate (PGP). Sixth, phosphatidylglycerophosphatase and protein-tyrosine phosphatase dephosphorylates PGP to form phosphatidylglycerol (PG). Last, cardiolipin synthase catalyzes the synthesis of cardiolipin by transferring a phosphatidyl group from a second CDP-diacylglycerol to PG. It requires a divalent metal cation cofactor.

References:
PMID 16678169, PMID 21173190, PMID 22409430, PMID 16460752